One subsystem of Path2Models BMID000000141854, a genome-scale metabolic model of Bacillus anthracis (strain A0248): 9 reactions and 5 genes.
The model assigns no subsystems; reactions are grouped by the KEGG pathway of their KEGG reaction, so a group may be only a fragment of its pathway. Arrows are two-way because the pipeline did not curate directions.

1. ATP:FMN adenylyltransferase, EC 2.7.7.2
   H(+) + ATP + flavin mononucleotide <-> diphosphate(3-) + FAD  (intracellular)
   Genes: BAA_3970

2. GTP 7,8-8,9-dihydrolase (diphosphate-forming), EC 3.5.4.25
   3 H2O + GTP <-> 2 H(+) + diphosphate(3-) + formate + 2,5-diamino-4-hydroxy-6-(5-phosphonatoribosylamino)pyrimidine(3-)  (intracellular)
   Genes: BAA_4355

3. 2,5-Diamino-6-hydroxy-4-(5-phosphoribosylamino)-pyrimidine 2-aminohydrolase, EC 3.5.4.26
   H(+) + H2O + 2,5-diamino-4-hydroxy-6-(5-phosphonatoribosylamino)pyrimidine(3-) <-> NH4(+) + 5-amino-6-(5-phospho-D-ribosylamino)uracil  (intracellular)
   Genes: BAA_4353

4. 5-amino-6-(5-phosphoribitylamino)uracil:NADP+ 1'-oxidoreductase, EC 1.1.1.193
   H(+) + 5-amino-6-(5-phospho-D-ribosylamino)uracil + NADPH <-> 5-amino-6-(5-phospho-D-ribitylamino)uracil + NADP(+)  (intracellular)
   Genes: BAA_4353

5. D-ribulose 5-phosphate formate-lyase (L-3,4-dihydroxybutan-2-one 4-phosphate-forming), EC 4.1.99.12
   H(+) + 1-deoxy-L-glycero-tetrulose 4-phosphate + formate <-> D-ribulose 5-phosphate(2-)  (intracellular)
   Genes: BAA_4355

6. ATP:riboflavin 5'-phosphotransferase, EC 2.7.1.26
   H(+) + flavin mononucleotide + ADP <-> riboflavin + ATP  (intracellular)
   Genes: BAA_3970

7. 6,7-Dimethyl-8-(1-D-ribityl)lumazine:6,7-dimethyl-8-(1-D-ribityl)lumazine 2,3-butanediyltransferase, EC 2.5.1.9
   H(+) + riboflavin + 5-amino-6-(D-ribitylamino)uracil <-> H(+) + 2 6,7-dimethyl-8-(1-D-ribityl)lumazine  (intracellular)
   Genes: BAA_4354

8. 5-amino-6-(D-ribitylamino)uracil butanedionetransferase, EC 2.5.1.78, 2.5.1.9
   H(+) + 6,7-dimethyl-8-(1-D-ribityl)lumazine + 2 H2O + phosphate <-> H(+) + 1-deoxy-L-glycero-tetrulose 4-phosphate + 5-amino-6-(D-ribitylamino)uracil  (intracellular)
   Genes: BAA_4357

9. CTP:riboflavin 5'-phosphotransferase, EC 2.7.1.161
   H(+) + CDP + flavin mononucleotide <-> riboflavin + CTP(3-)  (intracellular)
   Genes: BAA_3970

Subsystem: Riboflavin metabolism